L-histidine biosynthesis in Streptococcus thermophilus JIM 8232
Subsystem of Generated by homology with MetaCyc database (JunGeng/Microbiota-D3), a genome-scale metabolic model of Streptococcus thermophilus JIM 8232. It holds 8 reactions and 7 genes.

1. L-histidinol-phosphate phosphatase;histidinol-phosphatase;histidinol phosphate phosphatase, EC 3.1.3.15
   L-histidinol phosphate + H2O => histidinol + phosphate  (system)
   Genes: WP_014608422.1

2. histidinol dehydrogenase
   histidinol + NAD+ <=> histidinal + NADH + H+  (system)
   Genes: WP_014621712.1
   Evidence: PMID 8037463, 22303266

3. histidinol dehydrogenase;histidinal dehydrogenase
   histidinal + NAD+ + H2O => L-histidine + NADH + 2 H+  (system)
   Genes: WP_014621712.1
   Evidence: PMID 8037463, 22303266

4. histidinol-phosphate aminotransferase;histidinol phosphate aminotransferase;L-histidinol-phosphate:2-oxoglutarate aminotransferase, EC 2.6.1.9
   2-oxoglutarate + L-histidinol phosphate <=> L-glutamate + imidazole acetol-phosphate  (system)
   Genes: WP_011681272.1

5. ATP-phosphoribosyl  transferase;ATP PPRTase;ATP-phosphoribosyl transferase;ATP phosphoribosyltransferase, EC 2.4.2.17
   1-(5-phospho-beta-D-ribosyl)-ATP + diphosphate <=> ATP + H+ + 5-phospho-alpha-D-ribose 1-diphosphate  (system)
   Genes: WP_014621713.1

6. N1-((5'-phosphoribosyl)-formimino)-5-iminoimidazole-4-carboxyamide ribonucleotide isomerase;1-(5-phosphoribosyl)-5-[(5-phosphoribosylamino)methylideneamino]imidazole-4-carboxamide isomerase;phosphoribosyl-formimino-5-aminoimidazole-4-carboxamide ribonucleotide isomerase, EC 5.3.1.16
   1-(5-phospho-beta-D-ribosyl)-5-[(5-phosphoribosylamino)methylideneamino]imidazole-4-carboxamide => phosphoribulosylformimino-AICAR-phosphate  (system)
   Genes: WP_041829057.1

7. imidazole-glycerol-phosphate synthase;imidazole glycerol phosphate synthase, EC 4.3.2.10
   L-glutamine + phosphoribulosylformimino-AICAR-phosphate => 5-amino-1-(5-phospho-D-ribosyl)imidazole-4-carboxamide + D-erythro-imidazole-glycerol-phosphate + L-glutamate + H+  (system)
   Genes: WP_011681265.1 or WP_014621710.1

8. imidazoleglycerol-phosphate dehydratase;imidazoleglycerolphosphate dehydratase;imidazoleglycerol phosphate dehydratase, EC 4.2.1.19
   D-erythro-imidazole-glycerol-phosphate => imidazole acetol-phosphate + H2O  (system)
   Genes: WP_014608422.1

Genes: WP_014608422.1, WP_014621712.1, WP_011681272.1, WP_011681265.1, WP_014621710.1, WP_014621713.1, WP_041829057.1